Cardiolipin Biosynthesis CL(16:1(9Z)/18:0/18:3(6Z,9Z,12Z)/20:0) (SMP0084053, PW085071)

Organism: Caenorhabditis elegans
Category: Metabolite Pathway / Metabolic

Description:
Cardiolipin (CL) is an important component of the inner mitochondrial membrane where it constitutes about 20% of the total lipid composition. It is essential for the optimal function of numerous enzymes that are involved in mitochondrial energy metabolism (Wikipedia). Cardiolipin biosynthesis occurs mainly in the mitochondria, but there also exists an alternative synthesis route for CDP-diacylglycerol that takes place in the endoplasmic reticulum. This second route may supplement this pathway. All membrane-localized enzymes are coloured dark green in the image. First, dihydroxyacetone phosphate (or glycerone phosphate) from glycolysis is used by the cytosolic enzyme glycerol-3-phosphate dehydrogenase [NAD(+)] to synthesize sn-glycerol 3-phosphate. Second, the mitochondrial outer membrane enzyme glycerol-3-phosphate acyltransferase esterifies an acyl-group to the sn-1 position of sn-glycerol 3-phosphate to form 1-acyl-sn-glycerol 3-phosphate (lysophosphatidic acid or LPA). Third, the enzyme 1-acyl-sn-glycerol-3-phosphate acyltransferase converts LPA into phosphatidic acid (PA or 1,2-diacyl-sn-glycerol 3-phosphate) by esterifying an acyl-group to the sn-2 position of the glycerol backbone. PA is then transferred to the inner mitochondrial membrane to continue cardiolipin synthesis. Fourth, magnesium-dependent phosphatidate cytidylyltransferase catalyzes the conversion of PA into CDP-diacylglycerol. Fifth, CDP-diacylglycerol--glycerol-3-phosphate 3-phosphatidyltransferase synthesizes phosphatidylglycerophosphate (PGP). Sixth, phosphatidylglycerophosphatase and protein-tyrosine phosphatase dephosphorylates PGP to form phosphatidylglycerol (PG). Last, cardiolipin synthase catalyzes the synthesis of cardiolipin by transferring a phosphatidyl group from a second CDP-diacylglycerol to PG.

Reactions and transport:
1. NADH + Dihydroxyacetone phosphate + Hydrogen Ion => NAD + Glycerol 3-phosphate; enzyme: Glycerol-3-phosphate dehydrogenase [NAD(+)], cytoplasmic (gpdh-2)
2. Palmitoleyl-CoA + Glycerol 3-phosphate => Coenzyme A + LPA(16:1(9Z)/0:0); enzyme: Probable glycerol-3-phosphate acyltransferase, mitochondrial (acl-6)
3. Stearoyl-CoA + LPA(16:1(9Z)/0:0) => Coenzyme A + PA(16:1(9Z)/18:0); enzyme: Putative 1-acyl-sn-glycerol-3-phosphate acyltransferase acl-1 (acl-1)
4. Transport: PA(16:1(9Z)/18:0) [Mitochondrial Outer Membrane] => PA(16:1(9Z)/18:0) [Mitochondrial Inner Membrane]
5. PA(16:1(9Z)/18:0) + Cytidine triphosphate => Pyrophosphate + CDP-DG(16:1(9Z)/18:0); enzyme: Phosphatidate cytidylyltransferase (cdgs-1); EC 2.7.7.41
6. CDP-DG(16:1(9Z)/18:0) + Glycerol 3-phosphate => PGP(16:1(9Z)/18:0) + Cytidine monophosphate; enzyme: CDP-diacylglycerol--glycerol-3-phosphate 3-phosphatidyltransferase (pgs-1); EC 2.7.8.5
7. PGP(16:1(9Z)/18:0) + Water => PG(16:1(9Z)/18:0) + Phosphate; enzyme: Uncharacterized protein (F13D11.3)
8. CDP-DG(18:3(6Z,9Z,12Z)/20:0) + PG(16:1(9Z)/18:0) => Cytidine monophosphate + CL(16:1(9Z)/18:0/18:3(6Z,9Z,12Z)/20:0); enzyme: Probable cardiolipin synthase (CMP-forming) (crls-1)

Linked pathways:
Glycolysis via Dihydroxyacetone phosphate

Proteins:
Probable glycerol-3-phosphate dehydrogenase 2 (gpdh-2, P34517); Probable cardiolipin synthase (CMP-forming) (crls-1, O01916); Uncharacterized protein (F13D11.3, Q19388); CDP-diacylglycerol--glycerol-3-phosphate 3-phosphatidyltransferase (pgs-1, Q9BL79); Phosphatidate cytidylyltransferase (cdgs-1, P53439); Putative 1-acyl-sn-glycerol-3-phosphate acyltransferase acl-1 (acl-1, Q93841); Probable glycerol-3-phosphate acyltransferase, mitochondrial (acl-6, Q22949)

Metabolites:
CDP-DG(16:1(9Z)/18:0); CDP-DG(18:3(6Z,9Z,12Z)/20:0); CL(16:1(9Z)/18:0/18:3(6Z,9Z,12Z)/20:0); Coenzyme A; Cytidine monophosphate; Cytidine triphosphate; Dihydroxyacetone phosphate; Glycerol 3-phosphate; Hydrogen Ion; LPA(16:1(9Z)/0:0); NAD; NADH; PA(16:1(9Z)/18:0); PG(16:1(9Z)/18:0); PGP(16:1(9Z)/18:0); Palmitoleyl-CoA; Phosphate; Pyrophosphate; Stearoyl-CoA; Water

References:
PMID 22409430, PMID 28978773, PMID 26121959, PMID 7906398, PMID 9851916, PMID 24449268